output_orthofinder_from_LF82 (PaulineGHG/aucomana): D-galactosamine and N-acetyl-D-galactosamine degradation
Organism: an organism or community that the file does not name
4 reactions and 7 genes.

1. N-acetylgalactosamine-6-phosphate deacetylase
   H2O + N-acetyl-D-galactosamine 6-phosphate => D-galactosamine 6-phosphate + acetate  (cytosol)
   Genes: (ECIAI1_3285) or (ECIAI1_0655)

2. tagatose-6-phosphate ketose/aldose isomerase
   D-galactosamine 6-phosphate + H2O => D-tagatofuranose 6-phosphate + ammonium  (cytosol)
   Genes: ECIAI1_3286

3. tagatose 6-phosphate kinase gatZ
   D-tagatofuranose 6-phosphate + ATP => H+ + D-tagatofuranose 1,6-bisphosphate + ADP  (cytosol)
   Genes: (ECIAI1_3280) or (ECIAI1_2169)

4. Tagatose-1,6-bisphosphate aldolase gatY
   D-tagatofuranose 1,6-bisphosphate => glycerone phosphate + D-glyceraldehyde 3-phosphate  (cytosol)
   Genes: (ECIAI1_3287) or (ECIAI1_2170)

Genes: ECIAI1_3285, ECIAI1_0655, ECIAI1_3286, ECIAI1_3287, ECIAI1_2170, ECIAI1_3280, ECIAI1_2169